KBase model GCF_000204645.1: Benzoate degradation
Organism: Alicycliphilus denitrificans K601
3 reactions and 4 genes.
The model file names no subsystems; reactions are grouped by the subsystem or pathway that their identifiers have in BiGG, VMH, KEGG or MetaCyc, so a group may be only a fragment of its pathway.

reaction | equation | compartment | EC | gene rule | PMID
rxn01452_c0: (S)-3-Hydroxybutanoyl-CoA:NADP+ oxidoreductase | NADP + (S)-3-Hydroxybutyryl-CoA <-> NADPH + H+ + Acetoacetyl-CoA | cytosol | 1.1.1.157 | ALIDE2_RS02615 | -
rxn02144_c0: 4-Carboxymethylbut-3-en-4-olide enol-lactonohydrolase | H2O + 3-oxoadipate-enol-lactone -> H+ + 3-Oxoadipate | cytosol | 3.1.1.24 | ALIDE2_RS20295 | -
rxn02788_c0: 4-oxalocrotonate tautomerase | 2-Hydroxymuconate -> 4-Oxalocrotonate | cytosol | 5.3.2.-, 5.3.2.6 | ALIDE2_RS22035 and ALIDE2_RS01420 | -

Genes: ALIDE2_RS02615, ALIDE2_RS20295, ALIDE2_RS22035, ALIDE2_RS01420